One subsystem of Gluconobacter_oxydans_621H_SEED_model (yw595/SEED), a genome-scale metabolic model of Gluconobacter oxydans 621H: 11 reactions and 8 genes.

1. S-Adenosyl-L-methionine:uroporphyrin-III C-methyltransferase, EC 4.99.1.4
   2 H+ + Siroheme <-> Sirohydrochlorin + Fe2+  (cytosol)
   Genes: peg.2002

2. S-Adenosyl-L-methionine:uroporphyrin-III C-methyltransferase, EC 1.3.1.76
   NAD + Precorrin 2 <-> NADH + H+ + Sirohydrochlorin  (cytosol)
   Genes: peg.2002

3. Protoporphyrin ferro-lyase, EC 4.99.1.1
   Protoporphyrin + Fe2+ <-> Heme + 2 H+  (cytosol)
   Genes: peg.848

4. Uroporphyrinogen I carboxy-lyase, EC 4.1.1.37
   4 H+ + UroporphyrinogenI <-> 4 CO2 + CoproporphyrinogenI  (cytosol)
   Genes: peg.1009

5. Succinyl-CoA:glycine C-succinyl-transferase(decarboxylating), EC 2.3.1.37
   Glycine + H+ + Succinyl-CoA -> CoA + CO2 + 5-Aminolevulinate  (cytosol)
   Genes: peg.1578

6. 5-Aminolevulinate hydro-lyase(adding 5-aminolevulinate and, EC 4.2.1.24
   2 5-Aminolevulinate -> 2 H2O + H+ + Porphobilinogen  (cytosol)
   Genes: peg.2242

7. Porphobilinogen ammonia-lyase (polymerizing), EC 4.3.1.8
   H2O + 4 Porphobilinogen -> 4 NH3 + Hydroxymethylbilane  (cytosol)
   Genes: peg.1822

8. Hydroxymethylbilane hydro-lyase(cyclizing), EC 4.2.1.75
   Hydroxymethylbilane <-> H2O + UroporphyrinogenIII  (cytosol)
   Genes: peg.1823

9. Uroporphyrinogen-III carboxy-lyase, EC 4.1.1.37
   4 H+ + UroporphyrinogenIII <-> 4 CO2 + CoproporphyrinogenIII  (cytosol)
   Genes: peg.1009

10. Coproporphyrinogen:oxygen oxidoreductase(decarboxylating), EC 1.3.3.3
   O2 + 2 H+ + CoproporphyrinogenIII <-> 2 H2O + 2 CO2 + ProtoporphyrinogenIX  (cytosol)
   Genes: peg.1835

11. S-Adenosyl-L-methionine:uroporphyrin-III C-methyltransferase, EC 2.1.1.107
   2 S-Adenosyl-L-methionine + UroporphyrinogenIII <-> 2 S-Adenosyl-homocysteine + 2 H+ + Precorrin 2  (cytosol)
   Genes: peg.2002

Genes: peg.2242, peg.2002, peg.1823, peg.1009, peg.1822, peg.1835, peg.1578, peg.848

Subsystem: Heme and Siroheme Biosynthesis